Peptostreptococcus_stomatis_DSM_17678 (TobyL98/RP2_gutFBA): Pyrimidine synthesis
Organism: Peptostreptococcus stomatis DSM 17678
14 reactions and 15 genes.

- H2O + 2 ATP + L-glutamine + Bicarbonate -> 2 H+ + L-glutamate(1-) + 2 ADP + phosphate + Carbamoyl phosphate in the cytosol. carbamoyl-phosphate synthase (glutamine-hydrolysing) (EC 6.3.5.5), encoded by 596315.3.peg.70 or 596315.3.peg.71 or 596315.3.peg.72.
- Carbamoyl phosphate + L-aspartate(1-) -> H+ + phosphate + N-Carbamoyl-L-aspartate in the cytosol. aspartate carbamoyltransferase (EC 2.1.3.2), encoded by 596315.3.peg.1511.
- H2O + (S)-dihydroorotate <-> H+ + N-Carbamoyl-L-aspartate in the cytosol. dihydroorotase (EC 3.5.2.3), encoded by 596315.3.peg.1092.
- H2O + ATP + L-glutamine + UTP -> 2 H+ + L-glutamate(1-) + ADP + phosphate + CTP in the cytosol. CTP synthase (glutamine) (EC 6.3.4.2), no gene assigned.
- Ubiquinone-8 + (S)-dihydroorotate -> Ubiquinol-8 + Orotate in the cytosol. dihydoorotic acid dehydrogenase (quinone8), encoded by 596315.3.peg.1512 or 596315.3.peg.1513.
- 5-Phospho-alpha-D-ribose 1-diphosphate + Orotate -> Diphosphate + Orotidine 5'-phosphate in the cytosol. Orotidine-5'-phosphate pyrophosphate phosphoribosyltransferase, encoded by 596315.3.peg.1514.
- H+ + Orotidine 5'-phosphate -> CO2 + UMP in the cytosol. orotidine-5'-phosphate decarboxylase (EC 4.1.1.23), encoded by 596315.3.peg.69.
- (S)-dihydroorotate + Menaquinone 8 -> Orotate + Menaquinol 8 in the cytosol. dihydroorotic acid (menaquinone-8), encoded by 596315.3.peg.1512 or 596315.3.peg.1513.
- GTP + Thymidine -> H+ + GDP + dTMP in the cytosol. thymidine kinase GTPThymidine, no gene assigned.
- ATP + Uridine -> H+ + ADP + UMP in the cytosol. uridine kinase (ATP:Uridine) (EC 2.7.1.213, 2.7.1.48), encoded by g.2602.peg.265.
- GTP + Uridine -> H+ + UMP + GDP in the cytosol. uridine kinase (GTP:Uridine) (EC 2.7.1.48), encoded by g.2602.peg.265.
- Uridine + ITP(3-) -> H+ + UMP + IDP(3-) in the cytosol. Uridine kinase (ITP:Uridine) (EC 2.7.1.48), encoded by g.2602.peg.265.
- dTTP + Uridine -> H+ + UMP + dTDP in the cytosol. uridine kinase (dTTP:Uridine), no gene assigned.
- alpha-D-Ribose 5-phosphate + uracil <-> H2O + Pseudouridine 5-phosphate in the cytosol. yUMP synthetase, encoded by (g.2602.peg.133 and g.2602.peg.75) or (unknown gene and g.2602.peg.1141 and g.2602.peg.1798 and unknown genes and g.2602.peg.693).

Genes: 596315.3.peg.1511, 596315.3.peg.70, 596315.3.peg.71, 596315.3.peg.72, 596315.3.peg.1512, 596315.3.peg.1513, 596315.3.peg.1092, 596315.3.peg.69, 596315.3.peg.1514, g.2602.peg.265, g.2602.peg.133, g.2602.peg.75, g.2602.peg.1141, g.2602.peg.1798, g.2602.peg.693